Lactobacillus sp. UBA5804 (Tjmoutinho/Lactobacillus): Atrazine degradation
Organism: Lactobacillus sp. UBA5804
4 reactions and 2 genes.
The model file names no subsystems; reactions are grouped by the subsystem or pathway that their identifiers have in BiGG, VMH, KEGG or MetaCyc, so a group may be only a fragment of its pathway.

1. rxn04779 (rxn04779_c), EC 3.5.4.-
   H2O + H+ + Cyromazine ⇌ NH3 + N-Cyclopropylammeline  (cytosol)
   Genes: 1946728_._3_._peg_._202

2. rxn04780 (rxn04780_c), EC 3.5.4.-
   H2O + H+ + N-Cyclopropylammeline ⇌ NH3 + N-Cyclopropylammelide  (cytosol)
   Genes: 1946728_._3_._peg_._202

3. rxn04781 (rxn04781_c), EC 3.5.4.-
   H2O + H+ + N-Cyclopropylammelide ⇌ Cyanuric acid + Cyclopropylamine  (cytosol)
   Genes: 1946728_._3_._peg_._202

4. biuret amidohydrolase (rxn03849_c), EC 3.5.1.84
   H2O + Biuret ⇌ NH3 + Allophanate  (cytosol)
   Genes: 1946728_._3_._peg_._299